Pathway: Biosynthesis of unsaturated fatty acids - Serratia sp. B1
KEGG pathway serb01040
Organism: Serratia sp. B1 (Prokaryotes > Bacteria > Enterobacteria > Serratia)
The steps and any description are KEGG's general ones. This genome's genes are matched to them by orthology.
Only part of this genome's gene assignments is listed here.
Class: Metabolism > Lipid metabolism

## Reactions
Palmitoyl-CoA => Hexadecanoic acid. Palmitoyl-CoA + H2O <=> CoA + Hexadecanoic acid (R01274, EC 3.1.2.20, 3.1.2.-). Catalysed by acyl-CoA thioesterase II: tesB (QEP77_17755); acyl-CoA thioesterase: yciA (QEP77_09200).
